# Microbial metabolism in diverse environments - Bacteroides caccae
KEGG pathway bcac01120
Organism: Bacteroides caccae (Prokaryotes > Bacteria > Bacteroidota > Bacteroides)
Genes are placed on KEGG's reference pathway by orthology. The organism may not use every step.
Class: Pathway map

Pentose phosphate pathway (Pentose phosphate cycle) (module M00004, complete in this genome):
Step 1: beta-D-Glucose 6-phosphate <=> D-Glucono-1,5-lactone 6-phosphate. beta-D-Glucose 6-phosphate + NADP+ <=> D-Glucono-1,5-lactone 6-phosphate + NADPH + H+ (R02736, EC 1.1.1.363, 1.1.1.49). Catalysed by glucose-6-phosphate 1-dehydrogenase: zwf (CGC64_11325). Alternatively: beta-D-Glucose 6-phosphate + NAD+ <=> D-Glucono-1,5-lactone 6-phosphate + NADH + H+ (R10907, EC 1.1.1.363). Catalysed by glucose-6-phosphate 1-dehydrogenase: zwf.
Step 2: D-Glucono-1,5-lactone 6-phosphate <=> 6-Phospho-D-gluconate. D-Glucono-1,5-lactone 6-phosphate + H2O <=> 6-Phospho-D-gluconate (R02035, EC 3.1.1.31). Catalysed by 6-phosphogluconolactonase: pgl (CGC64_11330); 6-phosphogluconolactonase: CGC64_08330.
Step 3: 6-Phospho-D-gluconate <=> D-Ribulose 5-phosphate. 6-Phospho-D-gluconate + NADP+ <=> D-Ribulose 5-phosphate + CO2 + NADPH + H+ (R01528, EC 1.1.1.44). Catalysed by 6-phosphogluconate dehydrogenase: CGC64_11320. Alternatively: 6-Phospho-D-gluconate + NAD+ <=> D-Ribulose 5-phosphate + CO2 + NADH + H+ (R10221, EC 1.1.1.343). Catalysed by 6-phosphogluconate dehydrogenase: CGC64_11320.
Step 4: D-Ribulose 5-phosphate <=> D-Xylulose 5-phosphate (R01529, EC 5.1.3.1). Catalysed by ribulose-phosphate 3-epimerase: rpe (CGC64_06485).
Step 5: From the product of step 3: D-Ribulose 5-phosphate <=> D-Ribose 5-phosphate. D-Ribose 5-phosphate <=> D-Ribulose 5-phosphate (R01056, EC 5.3.1.6). Catalysed by ribose 5-phosphate isomerase B: rpiB (CGC64_10310).
Step 6: D-Ribose 5-phosphate + D-Xylulose 5-phosphate <=> Sedoheptulose 7-phosphate + D-Glyceraldehyde 3-phosphate. Sedoheptulose 7-phosphate + D-Glyceraldehyde 3-phosphate <=> D-Ribose 5-phosphate + D-Xylulose 5-phosphate (R01641, EC 2.2.1.1). Catalysed by transketolase: CGC64_10315.
Step 7: Sedoheptulose 7-phosphate + D-Glyceraldehyde 3-phosphate <=> D-Erythrose 4-phosphate + D-Fructose 6-phosphate (R08575, EC 2.2.1.2). Catalysed by transaldolase: fsa (CGC64_16400).
Step 8: D-Erythrose 4-phosphate + D-Xylulose 5-phosphate <=> D-Fructose 6-phosphate + D-Glyceraldehyde 3-phosphate. D-Fructose 6-phosphate + D-Glyceraldehyde 3-phosphate <=> D-Erythrose 4-phosphate + D-Xylulose 5-phosphate (R01067, EC 2.2.1.1). Catalysed by transketolase: CGC64_10315.
Step 9: D-Fructose 6-phosphate <=> alpha-D-Glucose 6-phosphate. alpha-D-Glucose 6-phosphate <=> D-Fructose 6-phosphate (R13199, EC 5.3.1.9). Catalysed by glucose-6-phosphate isomerase: CGC64_18435.
Step 10: alpha-D-Glucose 6-phosphate <=> beta-D-Glucose 6-phosphate (R02739, EC 5.3.1.9). Catalysed by glucose-6-phosphate isomerase: CGC64_18435.

Galacturonate degradation, bacteria, galacturonate => pyruvate + glyceraldehyde-3P (module M00631, complete in this genome):
Step 1: D-Galacturonate <=> D-Tagaturonate (R01983, EC 5.3.1.12). Catalysed by glucuronate isomerase: CGC64_13415.
Step 2: D-Tagaturonate <=> D-Altronate. D-Altronate + NAD+ <=> D-Tagaturonate + NADH + H+ (R02555, EC 1.1.1.58). Catalysed by tagaturonate reductase: CGC64_13425.
Step 3: D-Altronate <=> 2-Dehydro-3-deoxy-D-gluconate. D-Altronate <=> 2-Dehydro-3-deoxy-D-gluconate + H2O (R01540, EC 4.2.1.7). Catalysed by altronate hydrolase: CGC64_14570.
Step 4: 2-Dehydro-3-deoxy-D-gluconate <=> 2-Dehydro-3-deoxy-6-phospho-D-gluconate. ATP + 2-Dehydro-3-deoxy-D-gluconate <=> ADP + 2-Dehydro-3-deoxy-6-phospho-D-gluconate (R01541, EC 2.7.1.45). Catalysed by 2-dehydro-3-deoxygluconokinase: CGC64_14560.
Step 5: 2-Dehydro-3-deoxy-6-phospho-D-gluconate <=> Pyruvate + D-Glyceraldehyde 3-phosphate. 2-Dehydro-3-deoxy-6-phospho-D-gluconate <=> D-Glyceraldehyde 3-phosphate + Pyruvate (R05605, EC 4.1.2.14). Catalysed by 2-dehydro-3-deoxyphosphogluconate aldolase / (4S)-4-hydroxy-2-oxoglutarate aldolase: CGC64_14555.

Phosphate acetyltransferase-acetate kinase pathway, acetyl-CoA => acetate (module M00579, complete in this genome):
Step 1: Acetyl-CoA <=> Acetyl phosphate. Acetyl-CoA + Orthophosphate <=> CoA + Acetyl phosphate (R00230, EC 2.3.1.8). Catalysed by phosphate acetyltransferase: pta (CGC64_05380).
Step 2: Acetyl phosphate <=> Acetate. ATP + Acetate <=> ADP + Acetyl phosphate (R00315, EC 2.7.2.1). Catalysed by acetate kinase: CGC64_05385.

CAM (Crassulacean acid metabolism), light (module M00169, complete in this genome):
Step 1: (S)-Malate <=> Pyruvate + CO2. (S)-Malate + NADP+ <=> Pyruvate + CO2 + NADPH + H+ (R00216, EC 1.1.1.40). Catalysed by malate dehydrogenase (oxaloacetate-decarboxylating)(NADP+): CGC64_17690.
Step 2: Pyruvate <=> Phosphoenolpyruvate. ATP + Pyruvate + Orthophosphate <=> AMP + Phosphoenolpyruvate + Diphosphate (R00206, EC 2.7.9.1). Catalysed by pyruvate, orthophosphate dikinase: CGC64_12235.

Reductive citrate cycle (Arnon-Buchanan cycle) (module M00173, partly present):
Step 1: Acetyl-CoA <=> Pyruvate. 2 Reduced ferredoxin + Acetyl-CoA + CO2 + 2 H+ <=> 2 Oxidized ferredoxin + Pyruvate + CoA (R01196, EC 1.2.7.1, 1.2.7.11). Catalysed by 2-oxoglutarate/2-oxoacid ferredoxin oxidoreductase subunit alpha: CGC64_02605, CGC64_10290; 2-oxoglutarate/2-oxoacid ferredoxin oxidoreductase subunit beta: CGC64_02610, CGC64_10280; pyruvate-ferredoxin/flavodoxin oxidoreductase: nifJ (CGC64_16830). Alternatively: Pyruvate + CoA + Oxidized flavodoxin <=> Acetyl-CoA + CO2 + Reduced flavodoxin (R10866, EC 1.2.8.1). Catalysed by pyruvate-ferredoxin/flavodoxin oxidoreductase: nifJ.
Step 2: Pyruvate <=> Phosphoenolpyruvate. Reaction R00206 (CGC64_12235), as in step 2 of module M00169.
Step 3: Phosphoenolpyruvate <=> Oxaloacetate. Reaction R00345. No gene is listed for this step.
* Alternative to steps 2-3: Pyruvate <=> Oxaloacetate. ATP + Pyruvate + HCO3- <=> ADP + Orthophosphate + Oxaloacetate (R00344, EC 6.4.1.1). Catalysed by pyruvate carboxylase subunit B: CGC64_16720.
Step 4: Oxaloacetate <=> (S)-Malate. (S)-Malate + NAD+ <=> Oxaloacetate + NADH + H+ (R00342, EC 1.1.1.37). Catalysed by malate dehydrogenase: CGC64_01200, mdh (CGC64_06275).
Step 5: (S)-Malate <=> Fumarate. (S)-Malate <=> Fumarate + H2O (R01082, EC 4.2.1.2). Catalysed by fumarate hydratase, class I: CGC64_00395.
Step 6: Fumarate <=> Succinate. Quinone + Succinate <=> Hydroquinone + Fumarate (R02164, EC 1.3.5.1). Catalysed by succinate dehydrogenase flavoprotein subunit: sdhA (CGC64_03105); succinate dehydrogenase iron-sulfur subunit: CGC64_03110; succinate dehydrogenase cytochrome b subunit: CGC64_03100.
Step 7: Succinate <=> Succinyl-CoA. ATP + Succinate + CoA <=> ADP + Orthophosphate + Succinyl-CoA (R00405, EC 6.2.1.5). Catalysed by succinyl-CoA synthetase alpha subunit: CGC64_13280; succinyl-CoA synthetase beta subunit: CGC64_13285.
Step 8: Succinyl-CoA <=> 2-Oxoglutarate. 2 Reduced ferredoxin + Succinyl-CoA + CO2 + 2 H+ <=> 2 Oxidized ferredoxin + 2-Oxoglutarate + CoA (R01197, EC 1.2.7.11, 1.2.7.3). Catalysed by 2-oxoglutarate/2-oxoacid ferredoxin oxidoreductase subunit alpha: CGC64_02605, CGC64_10290; 2-oxoglutarate/2-oxoacid ferredoxin oxidoreductase subunit beta: CGC64_02610, CGC64_10280; 2-oxoglutarate ferredoxin oxidoreductase subunit delta: CGC64_10295; 2-oxoglutarate ferredoxin oxidoreductase subunit gamma: CGC64_10275.
Step 9: 2-Oxoglutarate <=> Isocitrate. Isocitrate + NADP+ <=> 2-Oxoglutarate + CO2 + NADPH + H+ (R00267, EC 1.1.1.42). Catalysed by isocitrate dehydrogenase: CGC64_18220.
Step 10: Isocitrate <=> cis-Aconitate. Isocitrate <=> cis-Aconitate + H2O (R01900, EC 4.2.1.3). Catalysed by aconitate hydratase: CGC64_18225.
Step 11: cis-Aconitate <=> Citrate. Citrate <=> cis-Aconitate + H2O (R01325, EC 4.2.1.3). Catalysed by aconitate hydratase: CGC64_18225.
Step 12: Citrate <=> (3S)-Citryl-CoA. Reaction R01322. No gene is listed for this step.
Step 13: (3S)-Citryl-CoA <=> Oxaloacetate + Acetyl-CoA. Reaction R00354. No gene is listed for this step.

Reductive pentose phosphate cycle (Calvin cycle) (module M00165, partly present):
Step 1: CO2 + D-Ribulose 1,5-bisphosphate <=> 3-Phospho-D-glycerate. Reaction R00024. No gene is listed for this step.
Step 2: 3-Phospho-D-glycerate <=> 3-Phospho-D-glyceroyl phosphate. ATP + 3-Phospho-D-glycerate <=> ADP + 3-Phospho-D-glyceroyl phosphate (R01512, EC 2.7.2.3). Catalysed by phosphoglycerate kinase: pgk (CGC64_16585).
Step 3: 3-Phospho-D-glyceroyl phosphate <=> D-Glyceraldehyde 3-phosphate. D-Glyceraldehyde 3-phosphate + Orthophosphate + NAD+ <=> 3-Phospho-D-glyceroyl phosphate + NADH + H+ (R01061, EC 1.2.1.12). Catalysed by glyceraldehyde 3-phosphate dehydrogenase (phosphorylating): gap (CGC64_07655).
Step 4: D-Glyceraldehyde 3-phosphate <=> Glycerone phosphate (R01015, EC 5.3.1.1). Catalysed by triosephosphate isomerase (TIM): CGC64_06350.
Step 5: D-Glyceraldehyde 3-phosphate + Glycerone phosphate <=> D-Fructose 1,6-bisphosphate. D-Fructose 1,6-bisphosphate <=> Glycerone phosphate + D-Glyceraldehyde 3-phosphate (R01068, EC 4.1.2.13). Catalysed by fructose-bisphosphate aldolase, class II: fba (CGC64_16680); fructose-bisphosphate aldolase, class I: CGC64_16405.
Step 6: D-Fructose 1,6-bisphosphate <=> D-Fructose 6-phosphate. D-Fructose 1,6-bisphosphate + H2O <=> D-Fructose 6-phosphate + Orthophosphate (R00762, EC 3.1.3.11). Catalysed by fructose-1,6-bisphosphatase III: CGC64_11290.
Step 7: D-Fructose 6-phosphate + D-Glyceraldehyde 3-phosphate <=> D-Erythrose 4-phosphate + D-Xylulose 5-phosphate. Reaction R01067 (CGC64_10315), as in step 8 of module M00004.
Step 8: D-Erythrose 4-phosphate + Glycerone phosphate <=> Sedoheptulose 1,7-bisphosphate. Sedoheptulose 1,7-bisphosphate <=> Glycerone phosphate + D-Erythrose 4-phosphate (R01829, EC 4.1.2.13). Catalysed by fructose-bisphosphate aldolase, class II: fba; fructose-bisphosphate aldolase, class I: CGC64_16405.
Step 9: From the product of step 7: D-Erythrose 4-phosphate + D-Fructose 6-phosphate <=> Sedoheptulose 7-phosphate + D-Glyceraldehyde 3-phosphate. Reaction R08575 (fsa), as in step 7 of module M00004.
Step 10: From the product of step 8: Sedoheptulose 1,7-bisphosphate <=> Sedoheptulose 7-phosphate. Reaction R01845. No gene is listed for this step.
Step 11: Sedoheptulose 7-phosphate + D-Glyceraldehyde 3-phosphate <=> D-Ribose 5-phosphate + D-Xylulose 5-phosphate. Reaction R01641 (CGC64_10315), as in step 6 of module M00004.
Step 12: D-Ribose 5-phosphate <=> D-Ribulose 5-phosphate. Reaction R01056 (rpiB), as in step 5 of module M00004.
Step 13: From the product of step 11: D-Xylulose 5-phosphate <=> D-Ribulose 5-phosphate. Reaction R01529 (rpe), as in step 4 of module M00004.
Step 14: D-Ribulose 5-phosphate <=> D-Ribulose 1,5-bisphosphate. Reaction R01523. No gene is listed for this step.

Further reactions:
* Acetyl-CoA <=> Malonyl-CoA. ATP + Acetyl-CoA + HCO3- <=> ADP + Orthophosphate + Malonyl-CoA (R00742, EC 6.4.1.2). Catalysed by acetyl-CoA carboxylase, biotin carboxylase subunit: accC (CGC64_15550), accC (CGC64_17625).
* Propanoyl-CoA <=> (S)-Methylmalonyl-CoA. ATP + Propanoyl-CoA + HCO3- <=> ADP + Orthophosphate + (S)-Methylmalonyl-CoA (R01859, EC 6.4.1.3). Catalysed by propionyl-CoA carboxylase beta subunit: CGC64_15555, CGC64_17635.
* (S)-Methylmalonyl-CoA <=> (R)-Methylmalonyl-CoA. (R)-Methylmalonyl-CoA <=> (S)-Methylmalonyl-CoA (R02765, EC 5.1.99.1). Catalysed by methylmalonyl-CoA/ethylmalonyl-CoA epimerase: mce (CGC64_16650).
* (R)-Methylmalonyl-CoA <=> Succinyl-CoA (R00833, EC 5.4.99.2). Catalysed by methylmalonyl-CoA mutase: CGC64_18340, mutA (CGC64_18345).
* (2S)-Ethylmalonyl-CoA <=> (2R)-Ethylmalonyl-CoA (R09979, EC 5.1.99.1). Catalysed by methylmalonyl-CoA/ethylmalonyl-CoA epimerase: mce.
* Oxaloacetate + Acetyl-CoA <=> Citrate. Citrate + CoA <=> Acetyl-CoA + H2O + Oxaloacetate (R00351, EC 2.3.3.1). Catalysed by citrate synthase: CGC64_18215.
* Isocitrate <=> Oxalosuccinate. Isocitrate + NADP+ <=> Oxalosuccinate + NADPH + H+ (R01899, EC 1.1.1.42). Catalysed by isocitrate dehydrogenase: CGC64_18220.
* Oxalosuccinate <=> 2-Oxoglutarate. Oxalosuccinate <=> 2-Oxoglutarate + CO2 (R00268, EC 1.1.1.42). Catalysed by isocitrate dehydrogenase: CGC64_18220.
* 2-Oxoglutarate <=> L-Glutamate. L-Glutamate + NADP+ + H2O <=> 2-Oxoglutarate + Ammonia + NADPH + H+ (R00248, EC 1.4.1.13, 1.4.1.4). Catalysed by glutamate dehydrogenase (NADP+): CGC64_17700, CGC64_17745; glutamate synthase (NADPH) large chain: CGC64_14295; glutamate synthase (NADPH) small chain: gltA (CGC64_07765), CGC64_14300.
* Glycine <=> L-Serine. 5,10-Methylenetetrahydrofolate + Glycine + H2O <=> Tetrahydrofolate + L-Serine (R00945, EC 2.1.2.1). Catalysed by glycine hydroxymethyltransferase: glyA (CGC64_12700).
* Hydroxypyruvate <=> D-Glycerate. D-Glycerate + NAD+ <=> Hydroxypyruvate + NADH + H+ (R01388, EC 1.1.1.29). Catalysed by glycerate dehydrogenase: CGC64_11390.
* 2-Phospho-D-glycerate <=> Phosphoenolpyruvate. 2-Phospho-D-glycerate <=> Phosphoenolpyruvate + H2O (R00658, EC 4.2.1.11). Catalysed by enolase 1/2/3: CGC64_08995.
* Phenylacetic acid <=> Phenylacetyl-CoA. ATP + Phenylacetic acid + CoA <=> AMP + Diphosphate + Phenylacetyl-CoA (R02539, EC 6.2.1.30). Catalysed by phenylacetate-CoA ligase: CGC64_11840.
* Acetate <=> Acetyl-CoA. ATP + Acetate + CoA <=> AMP + Diphosphate + Acetyl-CoA (R00235, EC 6.2.1.1). Catalysed by acetyl-CoA synthetase: CGC64_05675.
* Formate + Tetrahydrofolate <=> 10-Formyltetrahydrofolate. Tetrahydrofolate + Formate + ATP <=> ADP + Orthophosphate + 10-Formyltetrahydrofolate (R00943, EC 6.3.4.3). Catalysed by formate--tetrahydrofolate ligase: CGC64_12695.
* 10-Formyltetrahydrofolate <=> 5,10-Methenyltetrahydrofolate. 5,10-Methenyltetrahydrofolate + H2O <=> 10-Formyltetrahydrofolate + H+ (R01655, EC 3.5.4.9). Catalysed by methylenetetrahydrofolate dehydrogenase (NADP+) / methenyltetrahydrofolate cyclohydrolase: CGC64_16290.
* 5,10-Methenyltetrahydrofolate <=> 5,10-Methylenetetrahydrofolate. 5,10-Methylenetetrahydrofolate + NADP+ <=> 5,10-Methenyltetrahydrofolate + NADPH (R01220, EC 1.5.1.5). Catalysed by methylenetetrahydrofolate dehydrogenase (NADP+) / methenyltetrahydrofolate cyclohydrolase: CGC64_16290.
* 5,10-Methylenetetrahydrofolate <=> 5-Methyltetrahydrofolate. 5-Methyltetrahydrofolate + NAD+ <=> 5,10-Methylenetetrahydrofolate + NADH + H+ (R07168, EC 1.5.1.54). Catalysed by methylenetetrahydrofolate reductase (NADH): metF (CGC64_05880).
* (2R)-3-Sulfolactate <=> 3-Sulfopyruvate. (2R)-3-Sulfolactate + NAD+ <=> 3-Sulfopyruvate + NADH + H+ (R07136, EC 1.1.1.37). Catalysed by malate dehydrogenase: CGC64_01200, mdh.
* L-Aspartate <=> 4-Phospho-L-aspartate. ATP + L-Aspartate <=> ADP + 4-Phospho-L-aspartate (R00480, EC 2.7.2.4). Catalysed by aspartate kinase: CGC64_15120, CGC64_17580; bifunctional aspartokinase / homoserine dehydrogenase 1: CGC64_06545.
* 4-Phospho-L-aspartate <=> L-Aspartate 4-semialdehyde. L-Aspartate 4-semialdehyde + Orthophosphate + NADP+ <=> 4-Phospho-L-aspartate + NADPH + H+ (R02291, EC 1.2.1.11). Catalysed by aspartate-semialdehyde dehydrogenase: CGC64_05210.
* L-Ribulose 5-phosphate <=> D-Xylulose 5-phosphate (R05850, EC 5.1.3.4). Catalysed by L-ribulose-5-phosphate 4-epimerase: araD (CGC64_10335).
* D-Fructose 6-phosphate <=> D-Fructose 1,6-bisphosphate. ATP + D-Fructose 6-phosphate <=> ADP + D-Fructose 1,6-bisphosphate (R00756, EC 2.7.1.11). Catalysed by 6-phosphofructokinase 1: pfkA (CGC64_18180); ATP-dependent phosphofructokinase / diphosphate-dependent phosphofructokinase: CGC64_04325.
* Oxaloacetate <=> Phosphoenolpyruvate. ATP + Oxaloacetate <=> ADP + Phosphoenolpyruvate + CO2 (R00341, EC 4.1.1.49). Catalysed by phosphoenolpyruvate carboxykinase (ATP): pckA (CGC64_02310).
* Sulfate <=> Adenylyl sulfate. ATP + Sulfate <=> Diphosphate + Adenylyl sulfate (R00529, EC 2.7.7.4). Catalysed by sulfate adenylyltransferase subunit 1: CGC64_10425; sulfate adenylyltransferase subunit 2: CGC64_10420.
* Adenylyl sulfate <=> 3'-Phosphoadenylyl sulfate. ATP + Adenylyl sulfate <=> ADP + 3'-Phosphoadenylyl sulfate (R00509, EC 2.7.1.25). Catalysed by adenylylsulfate kinase: cysC (CGC64_10415).
* Nitrite <=> Ammonia. Ammonia + 2 H2O + 6 Ferricytochrome c <=> Nitrite + 6 Ferrocytochrome c + 6 H+ (R05712, EC 1.7.2.2). Catalysed by nitrite reductase (cytochrome c-552): CGC64_15415; cytochrome c nitrite reductase small subunit: nrfH (CGC64_15420).
* Acetate <=> Acetyl-CoA. ATP + Acetate + CoA <=> ADP + Acetyl-CoA + Orthophosphate (R00229, EC 6.2.1.13). Catalysed by acetate---CoA ligase (ADP-forming): CGC64_02755.
* Ethylene glycol <=> Glycolaldehyde. Ethylene glycol + NAD+ <=> Glycolaldehyde + NADH + H+ (R01781, EC 1.1.1.77). Catalysed by lactaldehyde reductase: fucO (CGC64_05735).
* Glycolate <=> Glyoxylate. Glycolate + NAD+ <=> Glyoxylate + NADH + H+ (R00717, EC 1.1.1.29). Catalysed by glycerate dehydrogenase: CGC64_11390.
* Pyruvate <=> Phosphoenolpyruvate. ATP + Pyruvate <=> ADP + Phosphoenolpyruvate (R00200, EC 2.7.1.40). Catalysed by pyruvate kinase: pyk (CGC64_02635).
* Phosphonoacetaldehyde <=> Acetaldehyde. Phosphonoacetaldehyde + H2O <=> Acetaldehyde + Orthophosphate (R00747, EC 3.11.1.1). Catalysed by phosphonoacetaldehyde hydrolase: phnX (CGC64_17840).
* Pyruvate <=> Acetyl-CoA. Pyruvate + CoA + NAD+ <=> Acetyl-CoA + CO2 + NADH + H+ (R00209, EC 1.2.1.104). Catalysed by dihydrolipoyl dehydrogenase: lpdA (CGC64_03615), lpdA (CGC64_10205).
* Pyruvate <=> Acetyl-CoA. Acetyl-CoA + Formate <=> CoA + Pyruvate (R00212, EC 2.3.1.54). Catalysed by formate C-acetyltransferase: pflB (CGC64_09565).
* L-Glutamate <=> L-Glutamine. 2 L-Glutamate + NADP+ <=> L-Glutamine + 2-Oxoglutarate + NADPH + H+ (R00114, EC 1.4.1.13). Catalysed by glutamate synthase (NADPH) large chain: CGC64_14295; glutamate synthase (NADPH) small chain: gltA, CGC64_14300.
* 2-Oxoglutarate <=> Succinyl-CoA. 2-Oxoglutarate + CoA + NAD+ <=> Succinyl-CoA + CO2 + NADH + H+ (R08549, EC 1.2.1.105). Catalysed by dihydrolipoyl dehydrogenase: lpdA; 2-oxoglutarate dehydrogenase E2 component (dihydrolipoamide succinyltransferase): CGC64_10215.
* L-Glutamate <=> 4-Aminobutanoate. L-Glutamate <=> 4-Aminobutanoate + CO2 (R00261, EC 4.1.1.15). Catalysed by glutamate decarboxylase: CGC64_01405.
* 3-Phospho-D-glycerate <=> 3-Phosphonooxypyruvate. 3-Phospho-D-glycerate + NAD+ <=> 3-Phosphonooxypyruvate + NADH + H+ (R01513, EC 1.1.1.95). Catalysed by D-3-phosphoglycerate dehydrogenase / 2-oxoglutarate reductase: CGC64_11640.
* Glycerone phosphate <=> Methylglyoxal. Glycerone phosphate <=> Methylglyoxal + Orthophosphate (R01016, EC 4.2.3.3). Catalysed by methylglyoxal synthase: CGC64_00030.
* D-Fructose 6-phosphate <=> D-Fructose 1,6-bisphosphate. Diphosphate + D-Fructose 6-phosphate <=> Orthophosphate + D-Fructose 1,6-bisphosphate (R00764, EC 2.7.1.90). Catalysed by diphosphate-dependent phosphofructokinase: CGC64_10195; ATP-dependent phosphofructokinase / diphosphate-dependent phosphofructokinase: CGC64_04325.
* D-Ribose 5-phosphate <=> 5-Phospho-alpha-D-ribose 1-diphosphate. ATP + D-Ribose 5-phosphate <=> AMP + 5-Phospho-alpha-D-ribose 1-diphosphate (R01049, EC 2.7.6.1). Catalysed by ribose-phosphate pyrophosphokinase: CGC64_13150.
* Glutaconyl-1-CoA <=> Crotonoyl-CoA. Glutaconyl-1-CoA <=> Crotonoyl-CoA + CO2 (R03028, EC 1.3.8.6, 7.2.4.5). Catalysed by carboxybiotin decarboxylase: CGC64_08450, CGC64_16670, CGC64_16715; glutaconyl-CoA/methylmalonyl-CoA decarboxylase subunit gamma: CGC64_16665.
* L-Serine <=> O-Acetyl-L-serine. L-Serine + Acetyl-CoA <=> O-Acetyl-L-serine + CoA (R00586, EC 2.3.1.30). Catalysed by serine O-acetyltransferase: CGC64_03890, CGC64_13020.
* Hydrogen sulfide + O-Acetyl-L-serine <=> Acetate + L-Cysteine. O-Acetyl-L-serine + Hydrogen sulfide <=> L-Cysteine + Acetate (R00897, EC 2.5.1.47). Catalysed by cysteine synthase: cysK (CGC64_03230), cysK (CGC64_17175).
* L-Serine <=> 5,10-Methylenetetrahydromethanopterin. L-Serine + 5,6,7,8-Tetrahydromethanopterin <=> 5,10-Methylenetetrahydromethanopterin + Glycine + H2O (R09099, EC 2.1.2.1). Catalysed by glycine hydroxymethyltransferase: glyA.
* 2-Phospho-D-glycerate <=> 3-Phospho-D-glycerate (R01518, EC 5.4.2.11, 5.4.2.12). Catalysed by 2,3-bisphosphoglycerate-dependent phosphoglycerate mutase: gpmA (CGC64_16410); 2,3-bisphosphoglycerate-independent phosphoglycerate mutase: CGC64_04720; 2,3-bisphosphoglycerate-independent phosphoglycerate mutase: CGC64_06550.
* alpha-D-Glucose 6-phosphate <=> beta-D-Fructose 6-phosphate (R02740, EC 5.3.1.9). Catalysed by glucose-6-phosphate isomerase: CGC64_18435.
* L-Aspartate 4-semialdehyde <=> (2S,4S)-4-Hydroxy-2,3,4,5-tetrahydrodipicolinate. L-Aspartate 4-semialdehyde + Pyruvate <=> (2S,4S)-4-Hydroxy-2,3,4,5-tetrahydrodipicolinate + H2O (R10147, EC 4.3.3.7). Catalysed by 4-hydroxy-tetrahydrodipicolinate synthase: CGC64_13730.
* Ammonia <=> L-Glutamine. ATP + L-Glutamate + Ammonia <=> ADP + Orthophosphate + L-Glutamine (R00253, EC 6.3.1.2). Catalysed by glutamine synthetase: CGC64_07995, CGC64_13255, CGC64_14340.
* 3'-Phosphoadenylyl sulfate <=> Adenylyl sulfate. 3'-Phosphoadenylyl sulfate + H2O <=> Adenylyl sulfate + Orthophosphate (R00508, EC 3.1.3.7). Catalysed by 3'(2'), 5'-bisphosphate nucleotidase: cysQ (CGC64_10405); bifunctional oligoribonuclease and PAP phosphatase NrnA: CGC64_06495.
* UDP-glucose <=> UDP-glucuronate. UDP-glucose + H2O + 2 NAD+ <=> UDP-glucuronate + 2 NADH + 2 H+ (R00286, EC 1.1.1.22). Catalysed by UDPglucose 6-dehydrogenase: CGC64_13000, CGC64_13445, CGC64_18645.
* O-Phospho-L-serine <=> L-Serine. O-Phospho-L-serine + H2O <=> L-Serine + Orthophosphate (R00582, EC 3.1.3.3). Catalysed by phosphoserine phosphatase: serB (CGC64_13460).
* (R)-Lactate <=> Pyruvate. (R)-Lactate + NAD+ <=> Pyruvate + NADH + H+ (R00704, EC 1.1.1.28). Catalysed by D-lactate dehydrogenase: CGC64_16140.
* D-Fructose 1-phosphate <=> Glycerone phosphate. D-Fructose 1-phosphate <=> Glycerone phosphate + D-Glyceraldehyde (R02568, EC 4.1.2.13). Catalysed by fructose-bisphosphate aldolase, class II: fba; fructose-bisphosphate aldolase, class I: CGC64_16405.
* D-Glucose 1-phosphate <=> alpha-D-Glucose. D-Glucose 1-phosphate + H2O <=> alpha-D-Glucose + Orthophosphate (R00947, EC 3.1.3.10). Catalysed by glucose-1-phosphatase: CGC64_01290.
* alpha-D-Glucose <=> beta-D-Glucose (R01602, EC 5.1.3.3). Catalysed by aldose 1-epimerase: CGC64_04935, CGC64_10370.
* beta-D-Glucose <=> beta-D-Glucose 6-phosphate. ATP + beta-D-Glucose <=> ADP + beta-D-Glucose 6-phosphate (R01600, EC 2.7.1.1, 2.7.1.2). Catalysed by hexokinase: CGC64_17260; glucokinase: CGC64_01140.
* alpha-D-Glucose <=> alpha-D-Glucose 6-phosphate. ATP + alpha-D-Glucose <=> ADP + alpha-D-Glucose 6-phosphate (R01786, EC 2.7.1.1, 2.7.1.2). Catalysed by hexokinase: CGC64_17260; glucokinase: CGC64_01140.
* D-Glucose 1-phosphate <=> alpha-D-Glucose 6-phosphate (R00959, EC 5.4.2.2). Catalysed by phosphoglucomutase: CGC64_15990.
* D-Glucuronate <=> D-Fructuronate (R01482, EC 5.3.1.12). Catalysed by glucuronate isomerase: CGC64_13415.
* Pyridoxamine <=> Pyridoxal. Pyridoxamine + H2O + Oxygen <=> Pyridoxal + Ammonia + Hydrogen peroxide (R01710, EC 1.4.3.5). Catalysed by pyridoxamine 5'-phosphate oxidase: pdxH (CGC64_16150).
* Pyridoxine <=> Pyridoxal. Pyridoxine + Oxygen <=> Pyridoxal + Hydrogen peroxide (R01711, EC 1.4.3.5). Catalysed by pyridoxamine 5'-phosphate oxidase: pdxH.
* O-Phospho-L-homoserine <=> L-Threonine. O-Phospho-L-homoserine + H2O <=> L-Threonine + Orthophosphate (R01466, EC 4.2.3.1). Catalysed by threonine synthase: CGC64_06555.
* L-Threonine <=> Glycine. L-Threonine <=> Glycine + Acetaldehyde (R00751, EC 4.1.2.48). Catalysed by threonine aldolase: CGC64_17030.
* L-Homoserine <=> L-Aspartate 4-semialdehyde. L-Homoserine + NAD+ <=> L-Aspartate 4-semialdehyde + NADH + H+ (R01773, EC 1.1.1.3). Catalysed by bifunctional aspartokinase / homoserine dehydrogenase 1: CGC64_06545.
* L-Homoserine <=> L-Aspartate 4-semialdehyde. L-Homoserine + NADP+ <=> L-Aspartate 4-semialdehyde + NADPH + H+ (R01775, EC 1.1.1.3). Catalysed by bifunctional aspartokinase / homoserine dehydrogenase 1: CGC64_06545.
* L-Homoserine <=> O-Succinyl-L-homoserine. Succinyl-CoA + L-Homoserine <=> CoA + O-Succinyl-L-homoserine (R01777, EC 2.3.1.46). Catalysed by homoserine O-succinyltransferase/O-acetyltransferase: CGC64_00860.
* Pectin <=> Pectate. Pectin + n H2O <=> n Methanol + Pectate (R02362, EC 3.1.1.11). Catalysed by pectinesterase: CGC64_07060, CGC64_07065.
* L-Rhamnose <=> L-Rhamnulose (R02437, EC 5.3.1.14). Catalysed by L-rhamnose isomerase: CGC64_05720.
* L-Rhamnulose <=> L-Rhamnulose 1-phosphate. ATP + L-Rhamnulose <=> ADP + L-Rhamnulose 1-phosphate (R03014, EC 2.7.1.5). Catalysed by rhamnulokinase: rhaB (CGC64_05715), CGC64_09820.
* L-Rhamnulose 1-phosphate <=> (S)-Lactaldehyde + Glycerone phosphate. L-Rhamnulose 1-phosphate <=> Glycerone phosphate + (S)-Lactaldehyde (R02263, EC 4.1.2.19). Catalysed by rhamnulose-1-phosphate aldolase: CGC64_05730.
* LL-2,6-Diaminoheptanedioate <=> meso-2,6-Diaminoheptanedioate (R02735, EC 5.1.1.7). Catalysed by diaminopimelate epimerase: CGC64_14325.
* meso-2,6-Diaminoheptanedioate <=> L-Lysine. meso-2,6-Diaminoheptanedioate <=> L-Lysine + CO2 (R00451, EC 4.1.1.20). Catalysed by diaminopimelate decarboxylase: lysA (CGC64_15115).
* L-Fucose <=> L-Fuculose (R03163, EC 5.3.1.25, 5.3.1.3). Catalysed by L-fucose/D-arabinose isomerase: fucI (CGC64_09830).
* D-Allose 6-phosphate <=> D-Allulose 6-phosphate (R09030, EC 5.3.1.6). Catalysed by ribose 5-phosphate isomerase B: rpiB.
* 2-Aminoethylphosphonate <=> Phosphonoacetaldehyde. 2-Aminoethylphosphonate + Pyruvate <=> Phosphonoacetaldehyde + L-Alanine (R04152, EC 2.6.1.37). Catalysed by 2-aminoethylphosphonate-pyruvate transaminase: CGC64_17835.
* O-Phospho-L-serine <=> 3-Phosphonooxypyruvate. O-Phospho-L-serine + 2-Oxoglutarate <=> 3-Phosphonooxypyruvate + L-Glutamate (R04173, EC 2.6.1.52). Catalysed by phosphoserine aminotransferase: CGC64_11635.
* 2,3,4,5-Tetrahydrodipicolinate <=> (2S,4S)-4-Hydroxy-2,3,4,5-tetrahydrodipicolinate. 2,3,4,5-Tetrahydrodipicolinate + NAD+ + H2O <=> (2S,4S)-4-Hydroxy-2,3,4,5-tetrahydrodipicolinate + NADH + H+ (R04198, EC 1.17.1.8). Catalysed by 4-hydroxy-tetrahydrodipicolinate reductase: dapB (CGC64_04130).
* 2,3,4,5-Tetrahydrodipicolinate <=> (2S,4S)-4-Hydroxy-2,3,4,5-tetrahydrodipicolinate. 2,3,4,5-Tetrahydrodipicolinate + NADP+ + H2O <=> (2S,4S)-4-Hydroxy-2,3,4,5-tetrahydrodipicolinate + NADPH + H+ (R04199, EC 1.17.1.8). Catalysed by 4-hydroxy-tetrahydrodipicolinate reductase: dapB.
* N-Succinyl-LL-2,6-diaminoheptanedioate <=> N-Succinyl-2-L-amino-6-oxoheptanedioate. N-Succinyl-LL-2,6-diaminoheptanedioate + 2-Oxoglutarate <=> N-Succinyl-2-L-amino-6-oxoheptanedioate + L-Glutamate (R04475, EC 2.6.1.17). Catalysed by acetylornithine/N-succinyldiaminopimelate aminotransferase: CGC64_05690.
* D-Mannonate <=> 2-Dehydro-3-deoxy-D-gluconate. D-Mannonate <=> 2-Dehydro-3-deoxy-D-gluconate + H2O (R05606, EC 4.2.1.8). Catalysed by mannonate dehydratase: uxuA (CGC64_15475).

Other genes on the map:
* CGC64_03770: 5-dehydro-4-deoxy-D-glucuronate isomerase [K01815; EC 5.3.1.17]
* CGC64_07045: 5-dehydro-4-deoxy-D-glucuronate isomerase [K01815; EC 5.3.1.17]
* CGC64_03235: cupin domain-containing protein [K26933; EC 4.2.99.25]

Modules complete in this genome:
* Pentose phosphate pathway (Pentose phosphate cycle) (M00004)
* Pentose phosphate pathway, oxidative phase, glucose-6P => ribulose-5P (M00006)
* Pentose phosphate pathway, non-oxidative phase, fructose-6P => ribose-5P (M00007)
* Galacturonate degradation, bacteria, galacturonate => pyruvate + glyceraldehyde-3P (M00631)
* Phosphate acetyltransferase-acetate kinase pathway, acetyl-CoA => acetate (M00579)
* CAM (Crassulacean acid metabolism), light (M00169)
